# Fatty acid metabolism - Acinetobacter colistiniresistens
KEGG pathway acoi01212
Organism: Acinetobacter colistiniresistens (Prokaryotes > Bacteria > other Gammaproteobacteria > Acinetobacter)
Genes are placed on KEGG's reference pathway by orthology. The organism may not use every step.
Class: Pathway map

[Fatty acid biosynthesis, elongation (module M00083, complete in this genome)]
1. Acetyl-[acyl-carrier protein] + Malonyl-[acyl-carrier protein] => Acetoacetyl-[acp]. Acetyl-[acyl-carrier protein] + Malonyl-[acyl-carrier protein] <=> Acetoacetyl-[acp] + CO2 + Acyl-carrier protein (R04355, EC 2.3.1.41). Catalysed by 3-oxoacyl-[acyl-carrier-protein] synthase I: NQU59_17555.
2. Acetoacetyl-[acp] => (3R)-3-Hydroxybutanoyl-[acyl-carrier protein]. (3R)-3-Hydroxybutanoyl-[acyl-carrier protein] + NADP+ <=> Acetoacetyl-[acp] + NADPH + H+ (R04533, EC 1.1.1.100). Catalysed by 3-oxoacyl-[acyl-carrier protein] reductase: NQU59_01315, NQU59_03595, NQU59_10790, NQU59_16830, fabG (NQU59_17755).
3. (3R)-3-Hydroxybutanoyl-[acyl-carrier protein] => But-2-enoyl-[acyl-carrier protein]. (3R)-3-Hydroxybutanoyl-[acyl-carrier protein] <=> But-2-enoyl-[acyl-carrier protein] + H2O (R04428, EC 4.2.1.59). Catalysed by 3-hydroxyacyl-[acyl-carrier-protein] dehydratase: fabZ (NQU59_12315).
4. But-2-enoyl-[acyl-carrier protein] => Butyryl-[acp]. Butyryl-[acp] + NAD+ <=> But-2-enoyl-[acyl-carrier protein] + NADH + H+ (R04429, EC 1.3.1.9). Catalysed by enoyl-[acyl-carrier protein] reductase I: NQU59_00665. Alternatively: Butyryl-[acp] + NADP+ <=> But-2-enoyl-[acyl-carrier protein] + NADPH + H+ (R04430, EC 1.3.1.10). Catalysed by enoyl-[acyl-carrier protein] reductase I: NQU59_00665.
5. Butyryl-[acp] + Malonyl-[acyl-carrier protein] => 3-Oxohexanoyl-[acp]. Butyryl-[acp] + Malonyl-[acyl-carrier protein] <=> 3-Oxohexanoyl-[acp] + CO2 + Acyl-carrier protein (R04952, EC 2.3.1.41). Catalysed by 3-oxoacyl-[acyl-carrier-protein] synthase I: NQU59_17555.
6. 3-Oxohexanoyl-[acp] => (3R)-3-Hydroxyhexanoyl-[acyl-carrier protein]. (3R)-3-Hydroxyhexanoyl-[acyl-carrier protein] + NADP+ <=> 3-Oxohexanoyl-[acp] + NADPH + H+ (R04953, EC 1.1.1.100). Catalysed by 3-oxoacyl-[acyl-carrier protein] reductase: NQU59_01315, NQU59_03595, NQU59_10790, NQU59_16830, fabG.
7. (3R)-3-Hydroxyhexanoyl-[acyl-carrier protein] => trans-Hex-2-enoyl-[acp]. (3R)-3-Hydroxyhexanoyl-[acyl-carrier protein] <=> trans-Hex-2-enoyl-[acp] + H2O (R04954, EC 4.2.1.59). Catalysed by 3-hydroxyacyl-[acyl-carrier-protein] dehydratase: fabZ.
8. trans-Hex-2-enoyl-[acp] => Hexanoyl-[acp]. Hexanoyl-[acp] + NAD+ <=> trans-Hex-2-enoyl-[acp] + NADH + H+ (R04955, EC 1.3.1.9). Catalysed by enoyl-[acyl-carrier protein] reductase I: NQU59_00665. Alternatively: Hexanoyl-[acp] + NADP+ <=> trans-Hex-2-enoyl-[acp] + NADPH + H+ (R04956, EC 1.3.1.10). Catalysed by enoyl-[acyl-carrier protein] reductase I: NQU59_00665.
9. Hexanoyl-[acp] + Malonyl-[acyl-carrier protein] => 3-Oxooctanoyl-[acp]. Hexanoyl-[acp] + Malonyl-[acyl-carrier protein] <=> 3-Oxooctanoyl-[acp] + CO2 + Acyl-carrier protein (R04957, EC 2.3.1.41). Catalysed by 3-oxoacyl-[acyl-carrier-protein] synthase I: NQU59_17555.
10. 3-Oxooctanoyl-[acp] => (3R)-3-Hydroxyoctanoyl-[acyl-carrier protein]. (3R)-3-Hydroxyoctanoyl-[acyl-carrier protein] + NADP+ <=> 3-Oxooctanoyl-[acp] + NADPH + H+ (R04536, EC 1.1.1.100). Catalysed by 3-oxoacyl-[acyl-carrier protein] reductase: NQU59_01315, NQU59_03595, NQU59_10790, NQU59_16830, fabG.
11. (3R)-3-Hydroxyoctanoyl-[acyl-carrier protein] => trans-Oct-2-enoyl-[acp]. (3R)-3-Hydroxyoctanoyl-[acyl-carrier protein] <=> trans-Oct-2-enoyl-[acp] + H2O (R04537, EC 4.2.1.59). Catalysed by 3-hydroxyacyl-[acyl-carrier-protein] dehydratase: fabZ.
12. trans-Oct-2-enoyl-[acp] => Octanoyl-[acp]. Octanoyl-[acp] + NAD+ <=> trans-Oct-2-enoyl-[acp] + NADH + H+ (R04958, EC 1.3.1.9). Catalysed by enoyl-[acyl-carrier protein] reductase I: NQU59_00665. Alternatively: Octanoyl-[acp] + NADP+ <=> trans-Oct-2-enoyl-[acp] + NADPH + H+ (R04959, EC 1.3.1.10). Catalysed by enoyl-[acyl-carrier protein] reductase I: NQU59_00665.
13. Octanoyl-[acp] + Malonyl-[acyl-carrier protein] => 3-Oxodecanoyl-[acp]. Octanoyl-[acp] + Malonyl-[acyl-carrier protein] <=> 3-Oxodecanoyl-[acp] + CO2 + Acyl-carrier protein (R04960, EC 2.3.1.41). Catalysed by 3-oxoacyl-[acyl-carrier-protein] synthase I: NQU59_17555.
14. 3-Oxodecanoyl-[acp] => (3R)-3-Hydroxydecanoyl-[acyl-carrier protein]. (3R)-3-Hydroxydecanoyl-[acyl-carrier protein] + NADP+ <=> 3-Oxodecanoyl-[acp] + NADPH (R04534, EC 1.1.1.100). Catalysed by 3-oxoacyl-[acyl-carrier protein] reductase: NQU59_01315, NQU59_03595, NQU59_10790, NQU59_16830, fabG.
15. (3R)-3-Hydroxydecanoyl-[acyl-carrier protein] => trans-Dec-2-enoyl-[acp]. (3R)-3-Hydroxydecanoyl-[acyl-carrier protein] <=> trans-Dec-2-enoyl-[acp] + H2O (R04535, EC 4.2.1.59). Catalysed by 3-hydroxyacyl-[acyl-carrier-protein] dehydratase: fabZ.
16. trans-Dec-2-enoyl-[acp] => Decanoyl-[acp]. Decanoyl-[acp] + NAD+ <=> trans-Dec-2-enoyl-[acp] + NADH + H+ (R04961, EC 1.3.1.9). Catalysed by enoyl-[acyl-carrier protein] reductase I: NQU59_00665. Alternatively: Decanoyl-[acp] + NADP+ <=> trans-Dec-2-enoyl-[acp] + NADPH + H+ (R04962, EC 1.3.1.10). Catalysed by enoyl-[acyl-carrier protein] reductase I: NQU59_00665.
17. Decanoyl-[acp] + Malonyl-[acyl-carrier protein] => 3-Oxododecanoyl-[acp]. Decanoyl-[acp] + Malonyl-[acyl-carrier protein] <=> 3-Oxododecanoyl-[acp] + CO2 + Acyl-carrier protein (R04963, EC 2.3.1.41). Catalysed by 3-oxoacyl-[acyl-carrier-protein] synthase I: NQU59_17555.
18. 3-Oxododecanoyl-[acp] => (3R)-3-Hydroxydodecanoyl-[acyl-carrier protein]. (3R)-3-Hydroxydodecanoyl-[acyl-carrier protein] + NADP+ <=> 3-Oxododecanoyl-[acp] + NADPH + H+ (R04964, EC 1.1.1.100). Catalysed by 3-oxoacyl-[acyl-carrier protein] reductase: NQU59_01315, NQU59_03595, NQU59_10790, NQU59_16830, fabG.
19. (3R)-3-Hydroxydodecanoyl-[acyl-carrier protein] => trans-Dodec-2-enoyl-[acp]. (3R)-3-Hydroxydodecanoyl-[acyl-carrier protein] <=> trans-Dodec-2-enoyl-[acp] + H2O (R04965, EC 4.2.1.59). Catalysed by 3-hydroxyacyl-[acyl-carrier-protein] dehydratase: fabZ.
20. trans-Dodec-2-enoyl-[acp] => Dodecanoyl-[acyl-carrier protein]. Dodecanoyl-[acyl-carrier protein] + NAD+ <=> trans-Dodec-2-enoyl-[acp] + NADH + H+ (R04724, EC 1.3.1.9). Catalysed by enoyl-[acyl-carrier protein] reductase I: NQU59_00665. Alternatively: Dodecanoyl-[acyl-carrier protein] + NADP+ <=> trans-Dodec-2-enoyl-[acp] + NADPH + H+ (R04725, EC 1.3.1.10). Catalysed by enoyl-[acyl-carrier protein] reductase I: NQU59_00665.
21. Dodecanoyl-[acyl-carrier protein] + Malonyl-[acyl-carrier protein] => 3-Oxotetradecanoyl-[acp]. Dodecanoyl-[acyl-carrier protein] + Malonyl-[acyl-carrier protein] <=> 3-Oxotetradecanoyl-[acp] + CO2 + Acyl-carrier protein (R04726, EC 2.3.1.41). Catalysed by 3-oxoacyl-[acyl-carrier-protein] synthase I: NQU59_17555.
22. 3-Oxotetradecanoyl-[acp] => (3R)-3-Hydroxytetradecanoyl-[acyl-carrier protein]. (3R)-3-Hydroxytetradecanoyl-[acyl-carrier protein] + NADP+ <=> 3-Oxotetradecanoyl-[acp] + NADPH + H+ (R04566, EC 1.1.1.100). Catalysed by 3-oxoacyl-[acyl-carrier protein] reductase: NQU59_01315, NQU59_03595, NQU59_10790, NQU59_16830, fabG.
23. (3R)-3-Hydroxytetradecanoyl-[acyl-carrier protein] => trans-Tetradec-2-enoyl-[acp]. (3R)-3-Hydroxytetradecanoyl-[acyl-carrier protein] <=> trans-Tetradec-2-enoyl-[acp] + H2O (R04568, EC 4.2.1.59). Catalysed by 3-hydroxyacyl-[acyl-carrier-protein] dehydratase: fabZ.
24. trans-Tetradec-2-enoyl-[acp] => Tetradecanoyl-[acp]. Tetradecanoyl-[acp] + NAD+ <=> trans-Tetradec-2-enoyl-[acp] + NADH + H+ (R04966, EC 1.3.1.9). Catalysed by enoyl-[acyl-carrier protein] reductase I: NQU59_00665. Alternatively: Tetradecanoyl-[acp] + NADP+ <=> trans-Tetradec-2-enoyl-[acp] + NADPH + H+ (R04967, EC 1.3.1.10). Catalysed by enoyl-[acyl-carrier protein] reductase I: NQU59_00665.
25. Tetradecanoyl-[acp] + Malonyl-[acyl-carrier protein] => 3-Oxohexadecanoyl-[acp]. Tetradecanoyl-[acp] + Malonyl-[acyl-carrier protein] <=> 3-Oxohexadecanoyl-[acp] + CO2 + Acyl-carrier protein (R04968, EC 2.3.1.41). Catalysed by 3-oxoacyl-[acyl-carrier-protein] synthase I: NQU59_17555.
26. 3-Oxohexadecanoyl-[acp] => (3R)-3-Hydroxypalmitoyl-[acyl-carrier protein]. (3R)-3-Hydroxypalmitoyl-[acyl-carrier protein] + NADP+ <=> 3-Oxohexadecanoyl-[acp] + NADPH + H+ (R04543, EC 1.1.1.100). Catalysed by 3-oxoacyl-[acyl-carrier protein] reductase: NQU59_01315, NQU59_03595, NQU59_10790, NQU59_16830, fabG.
27. (3R)-3-Hydroxypalmitoyl-[acyl-carrier protein] => trans-Hexadec-2-enoyl-[acp]. (3R)-3-Hydroxypalmitoyl-[acyl-carrier protein] <=> trans-Hexadec-2-enoyl-[acp] + H2O (R04544, EC 4.2.1.59). Catalysed by 3-hydroxyacyl-[acyl-carrier-protein] dehydratase: fabZ.
28. trans-Hexadec-2-enoyl-[acp] => Hexadecanoyl-[acp]. Hexadecanoyl-[acp] + NAD+ <=> trans-Hexadec-2-enoyl-[acp] + NADH + H+ (R04969, EC 1.3.1.9). Catalysed by enoyl-[acyl-carrier protein] reductase I: NQU59_00665. Alternatively: Hexadecanoyl-[acp] + NADP+ <=> trans-Hexadec-2-enoyl-[acp] + NADPH + H+ (R04970, EC 1.3.1.10). Catalysed by enoyl-[acyl-carrier protein] reductase I: NQU59_00665.

[beta-Oxidation (module M00087, complete in this genome)]
1. Palmitoyl-CoA => trans-Hexadec-2-enoyl-CoA. Palmitoyl-CoA + FAD <=> trans-Hexadec-2-enoyl-CoA + FADH2 (R01279, EC 1.3.8.7, 1.3.8.8, 1.3.99.-). Catalysed by acyl-CoA dehydrogenase: NQU59_03365, NQU59_06150, NQU59_12340; long-chain-acyl-CoA dehydrogenase: NQU59_05720, NQU59_14070; acyl-CoA dehydrogenase: NQU59_16755.
2. trans-Hexadec-2-enoyl-CoA <=> (S)-3-Hydroxyhexadecanoyl-CoA. (S)-3-Hydroxyhexadecanoyl-CoA <=> trans-Hexadec-2-enoyl-CoA + H2O (R04738, EC 4.2.1.17). Catalysed by enoyl-CoA hydratase: NQU59_02820, NQU59_12385; 3-hydroxyacyl-CoA dehydrogenase / enoyl-CoA hydratase / 3-hydroxybutyryl-CoA epimerase: NQU59_06745; 3-hydroxyacyl-CoA dehydrogenase / enoyl-CoA hydratase / 3-hydroxybutyryl-CoA epimerase / enoyl-CoA isomerase: fadB (NQU59_01790).
3. (S)-3-Hydroxyhexadecanoyl-CoA <=> 3-Oxopalmitoyl-CoA. (S)-3-Hydroxyhexadecanoyl-CoA + NAD+ <=> 3-Oxopalmitoyl-CoA + NADH + H+ (R04737, EC 1.1.1.35). Catalysed by 3-hydroxyacyl-CoA dehydrogenase / enoyl-CoA hydratase / 3-hydroxybutyryl-CoA epimerase: NQU59_06745; 3-hydroxyacyl-CoA dehydrogenase / enoyl-CoA hydratase / 3-hydroxybutyryl-CoA epimerase / enoyl-CoA isomerase: fadB.
4. 3-Oxopalmitoyl-CoA <=> Tetradecanoyl-CoA + Acetyl-CoA. Tetradecanoyl-CoA + Acetyl-CoA <=> CoA + 3-Oxopalmitoyl-CoA (R03991, EC 2.3.1.16). Catalysed by acetyl-CoA acyltransferase: fadA (NQU59_01795).
5. Tetradecanoyl-CoA => trans-Tetradec-2-enoyl-CoA. Tetradecanoyl-CoA + FAD <=> trans-Tetradec-2-enoyl-CoA + FADH2 (R03990, EC 1.3.8.7, 1.3.8.8, 1.3.99.-). Catalysed by acyl-CoA dehydrogenase: NQU59_03365, NQU59_06150, NQU59_12340; long-chain-acyl-CoA dehydrogenase: NQU59_05720, NQU59_14070; acyl-CoA dehydrogenase: NQU59_16755.
6. trans-Tetradec-2-enoyl-CoA <=> (S)-3-Hydroxytetradecanoyl-CoA. (S)-3-Hydroxytetradecanoyl-CoA <=> trans-Tetradec-2-enoyl-CoA + H2O (R04740, EC 4.2.1.17). Catalysed by enoyl-CoA hydratase: NQU59_02820, NQU59_12385; 3-hydroxyacyl-CoA dehydrogenase / enoyl-CoA hydratase / 3-hydroxybutyryl-CoA epimerase: NQU59_06745; 3-hydroxyacyl-CoA dehydrogenase / enoyl-CoA hydratase / 3-hydroxybutyryl-CoA epimerase / enoyl-CoA isomerase: fadB.
7. (S)-3-Hydroxytetradecanoyl-CoA <=> 3-Oxotetradecanoyl-CoA. (S)-3-Hydroxytetradecanoyl-CoA + NAD+ <=> 3-Oxotetradecanoyl-CoA + NADH (R04739, EC 1.1.1.35). Catalysed by 3-hydroxyacyl-CoA dehydrogenase / enoyl-CoA hydratase / 3-hydroxybutyryl-CoA epimerase: NQU59_06745; 3-hydroxyacyl-CoA dehydrogenase / enoyl-CoA hydratase / 3-hydroxybutyryl-CoA epimerase / enoyl-CoA isomerase: fadB.
8. 3-Oxotetradecanoyl-CoA <=> Lauroyl-CoA + Acetyl-CoA. Lauroyl-CoA + Acetyl-CoA <=> CoA + 3-Oxotetradecanoyl-CoA (R03858, EC 2.3.1.16). Catalysed by acetyl-CoA acyltransferase: fadA.
9. Lauroyl-CoA => 2-trans-Dodecenoyl-CoA. Lauroyl-CoA + FAD <=> 2-trans-Dodecenoyl-CoA + FADH2 (R03857, EC 1.3.8.7, 1.3.8.8, 1.3.99.-). Catalysed by acyl-CoA dehydrogenase: NQU59_03365, NQU59_06150, NQU59_12340; long-chain-acyl-CoA dehydrogenase: NQU59_05720, NQU59_14070; acyl-CoA dehydrogenase: NQU59_16755.
10. 2-trans-Dodecenoyl-CoA <=> (S)-3-Hydroxydodecanoyl-CoA. (S)-3-Hydroxydodecanoyl-CoA <=> 2-trans-Dodecenoyl-CoA + H2O (R04170, EC 4.2.1.17). Catalysed by enoyl-CoA hydratase: NQU59_02820, NQU59_12385; 3-hydroxyacyl-CoA dehydrogenase / enoyl-CoA hydratase / 3-hydroxybutyryl-CoA epimerase: NQU59_06745; 3-hydroxyacyl-CoA dehydrogenase / enoyl-CoA hydratase / 3-hydroxybutyryl-CoA epimerase / enoyl-CoA isomerase: fadB.
11. (S)-3-Hydroxydodecanoyl-CoA <=> 3-Oxododecanoyl-CoA. (S)-3-Hydroxydodecanoyl-CoA + NAD+ <=> 3-Oxododecanoyl-CoA + NADH + H+ (R04741, EC 1.1.1.35). Catalysed by 3-hydroxyacyl-CoA dehydrogenase / enoyl-CoA hydratase / 3-hydroxybutyryl-CoA epimerase: NQU59_06745; 3-hydroxyacyl-CoA dehydrogenase / enoyl-CoA hydratase / 3-hydroxybutyryl-CoA epimerase / enoyl-CoA isomerase: fadB.
12. 3-Oxododecanoyl-CoA <=> Decanoyl-CoA + Acetyl-CoA. Decanoyl-CoA + Acetyl-CoA <=> CoA + 3-Oxododecanoyl-CoA (R04742, EC 2.3.1.16). Catalysed by acetyl-CoA acyltransferase: fadA.
13. Decanoyl-CoA => trans-Dec-2-enoyl-CoA. Decanoyl-CoA + FAD <=> trans-Dec-2-enoyl-CoA + FADH2 (R04754, EC 1.3.8.7, 1.3.8.8, 1.3.99.-). Catalysed by acyl-CoA dehydrogenase: NQU59_03365, NQU59_06150, NQU59_12340; long-chain-acyl-CoA dehydrogenase: NQU59_05720, NQU59_14070; acyl-CoA dehydrogenase: NQU59_16755.
14. trans-Dec-2-enoyl-CoA <=> (S)-Hydroxydecanoyl-CoA. (S)-Hydroxydecanoyl-CoA <=> trans-Dec-2-enoyl-CoA + H2O (R04744, EC 4.2.1.17). Catalysed by enoyl-CoA hydratase: NQU59_02820, NQU59_12385; 3-hydroxyacyl-CoA dehydrogenase / enoyl-CoA hydratase / 3-hydroxybutyryl-CoA epimerase: NQU59_06745; 3-hydroxyacyl-CoA dehydrogenase / enoyl-CoA hydratase / 3-hydroxybutyryl-CoA epimerase / enoyl-CoA isomerase: fadB.
15. (S)-Hydroxydecanoyl-CoA <=> 3-Oxodecanoyl-CoA. Reaction R04743. No gene is listed for this step.
16. 3-Oxodecanoyl-CoA <=> Octanoyl-CoA + Acetyl-CoA. Octanoyl-CoA + Acetyl-CoA <=> CoA + 3-Oxodecanoyl-CoA (R03778, EC 2.3.1.16). Catalysed by acetyl-CoA acyltransferase: fadA.
17. Octanoyl-CoA => trans-Oct-2-enoyl-CoA. Octanoyl-CoA + FAD <=> trans-Oct-2-enoyl-CoA + FADH2 (R03777, EC 1.3.8.7, 1.3.8.8, 1.3.99.-). Catalysed by acyl-CoA dehydrogenase: NQU59_03365, NQU59_06150, NQU59_12340; long-chain-acyl-CoA dehydrogenase: NQU59_05720, NQU59_14070; acyl-CoA dehydrogenase: NQU59_16755.
18. trans-Oct-2-enoyl-CoA <=> (S)-3-Hydroxyoctanoyl-CoA. (S)-3-Hydroxyoctanoyl-CoA <=> trans-Oct-2-enoyl-CoA + H2O (R04746, EC 4.2.1.17). Catalysed by enoyl-CoA hydratase: NQU59_02820, NQU59_12385; 3-hydroxyacyl-CoA dehydrogenase / enoyl-CoA hydratase / 3-hydroxybutyryl-CoA epimerase: NQU59_06745; 3-hydroxyacyl-CoA dehydrogenase / enoyl-CoA hydratase / 3-hydroxybutyryl-CoA epimerase / enoyl-CoA isomerase: fadB.
19. (S)-3-Hydroxyoctanoyl-CoA <=> 3-Oxooctanoyl-CoA. (S)-3-Hydroxyoctanoyl-CoA + NAD+ <=> 3-Oxooctanoyl-CoA + NADH + H+ (R04745, EC 1.1.1.35). Catalysed by 3-hydroxyacyl-CoA dehydrogenase / enoyl-CoA hydratase / 3-hydroxybutyryl-CoA epimerase: NQU59_06745; 3-hydroxyacyl-CoA dehydrogenase / enoyl-CoA hydratase / 3-hydroxybutyryl-CoA epimerase / enoyl-CoA isomerase: fadB.
20. 3-Oxooctanoyl-CoA <=> Hexanoyl-CoA + Acetyl-CoA. Hexanoyl-CoA + Acetyl-CoA <=> CoA + 3-Oxooctanoyl-CoA (R04747, EC 2.3.1.16). Catalysed by acetyl-CoA acyltransferase: fadA.
21. Hexanoyl-CoA => trans-Hex-2-enoyl-CoA. Hexanoyl-CoA + FAD <=> trans-Hex-2-enoyl-CoA + FADH2 (R04751, EC 1.3.8.1, 1.3.8.7, 1.3.8.8, 1.3.99.-). Catalysed by butyryl-CoA dehydrogenase: NQU59_02825; acyl-CoA dehydrogenase: NQU59_03365, NQU59_06150, NQU59_12340; long-chain-acyl-CoA dehydrogenase: NQU59_05720, NQU59_14070; acyl-CoA dehydrogenase: NQU59_16755.
22. trans-Hex-2-enoyl-CoA <=> (S)-Hydroxyhexanoyl-CoA. (S)-Hydroxyhexanoyl-CoA <=> trans-Hex-2-enoyl-CoA + H2O (R04749, EC 4.2.1.17). Catalysed by enoyl-CoA hydratase: NQU59_02820, NQU59_12385; 3-hydroxyacyl-CoA dehydrogenase / enoyl-CoA hydratase / 3-hydroxybutyryl-CoA epimerase: NQU59_06745; 3-hydroxyacyl-CoA dehydrogenase / enoyl-CoA hydratase / 3-hydroxybutyryl-CoA epimerase / enoyl-CoA isomerase: fadB.
23. (S)-Hydroxyhexanoyl-CoA <=> 3-Oxohexanoyl-CoA. (S)-Hydroxyhexanoyl-CoA + NAD+ <=> 3-Oxohexanoyl-CoA + NADH + H+ (R04748, EC 1.1.1.35). Catalysed by 3-hydroxyacyl-CoA dehydrogenase / enoyl-CoA hydratase / 3-hydroxybutyryl-CoA epimerase: NQU59_06745; 3-hydroxyacyl-CoA dehydrogenase / enoyl-CoA hydratase / 3-hydroxybutyryl-CoA epimerase / enoyl-CoA isomerase: fadB.
24. 3-Oxohexanoyl-CoA <=> Butanoyl-CoA + Acetyl-CoA. Acetyl-CoA + Butanoyl-CoA <=> CoA + 3-Oxohexanoyl-CoA (R01177, EC 2.3.1.16, 2.3.1.9). Catalysed by acetyl-CoA C-acetyltransferase: NQU59_06750, NQU59_06805, NQU59_10785; acetyl-CoA acyltransferase: fadA.
25. Butanoyl-CoA <=> Crotonoyl-CoA. Butanoyl-CoA + FAD <=> FADH2 + Crotonoyl-CoA (R01175, EC 1.3.8.1, 1.3.8.7, 1.3.99.-). Catalysed by butyryl-CoA dehydrogenase: NQU59_02825; acyl-CoA dehydrogenase: NQU59_03365, NQU59_06150, NQU59_12340; acyl-CoA dehydrogenase: NQU59_16755.
26. Crotonoyl-CoA <=> (S)-3-Hydroxybutanoyl-CoA. (S)-3-Hydroxybutanoyl-CoA <=> Crotonoyl-CoA + H2O (R03026, EC 4.2.1.17). Catalysed by enoyl-CoA hydratase: NQU59_02820, NQU59_12385; 3-hydroxyacyl-CoA dehydrogenase / enoyl-CoA hydratase / 3-hydroxybutyryl-CoA epimerase: NQU59_06745; 3-hydroxyacyl-CoA dehydrogenase / enoyl-CoA hydratase / 3-hydroxybutyryl-CoA epimerase / enoyl-CoA isomerase: fadB.
27. (S)-3-Hydroxybutanoyl-CoA <=> Acetoacetyl-CoA. (S)-3-Hydroxybutanoyl-CoA + NAD+ <=> Acetoacetyl-CoA + NADH + H+ (R01975, EC 1.1.1.35). Catalysed by 3-hydroxyacyl-CoA dehydrogenase / enoyl-CoA hydratase / 3-hydroxybutyryl-CoA epimerase: NQU59_06745; 3-hydroxyacyl-CoA dehydrogenase / enoyl-CoA hydratase / 3-hydroxybutyryl-CoA epimerase / enoyl-CoA isomerase: fadB.
28. Acetoacetyl-CoA <=> Acetyl-CoA. 2 Acetyl-CoA <=> CoA + Acetoacetyl-CoA (R00238, EC 2.3.1.16, 2.3.1.9). Catalysed by acetyl-CoA C-acetyltransferase: NQU59_06750, NQU59_06805, NQU59_10785; acetyl-CoA acyltransferase: fadA.

[Fatty acid biosynthesis, initiation (module M00082, partly present)]
1. Acetyl-CoA => Malonyl-CoA. ATP + Acetyl-CoA + HCO3- <=> ADP + Orthophosphate + Malonyl-CoA (R00742, EC 6.4.1.2). Catalysed by acetyl-CoA carboxylase, biotin carboxylase subunit: accC (NQU59_12065); acetyl-CoA carboxylase carboxyl transferase subunit alpha: NQU59_00115; acetyl-CoA carboxylase carboxyl transferase subunit beta: accD (NQU59_06655); acetyl-CoA carboxylase biotin carboxyl carrier protein: accB (NQU59_12070); acetyl-CoA/propionyl-CoA/long-chain acyl-CoA carboxylase, biotin carboxylase, biotin carboxyl carrier protein: NQU59_09705.
2. Malonyl-CoA => Malonyl-[acyl-carrier protein]. Malonyl-CoA + Acyl-carrier protein <=> CoA + Malonyl-[acyl-carrier protein] (R01626, EC 2.3.1.39). Catalysed by [acyl-carrier-protein] S-malonyltransferase: fabD (NQU59_17760).
3. From the substrate of step 1: Acetyl-CoA => Acetyl-[acyl-carrier protein]. Reaction R01624. No gene is listed for this step.
4. Acetyl-[acyl-carrier protein] + Malonyl-[acyl-carrier protein] => Acetoacetyl-[acp]. Reaction R04355 (NQU59_17555), as in step 1 of module M00083.

[Further reactions]
- Hexadecanoic acid => Palmitoyl-CoA. ATP + Hexadecanoic acid + CoA <=> AMP + Palmitoyl-CoA + Diphosphate (R01280, EC 6.2.1.3). Catalysed by long-chain-fatty-acid---CoA ligase: NQU59_02230, NQU59_06925.
- Hexadecanoyl-[acp] => 3-Oxostearoyl-[acp]. Hexadecanoyl-[acp] + Malonyl-[acyl-carrier protein] <=> 3-Oxostearoyl-[acp] + Acyl-carrier protein + CO2 (R07762, EC 2.3.1.41). Catalysed by 3-oxoacyl-[acyl-carrier-protein] synthase I: NQU59_17555.
- 3-Oxostearoyl-[acp] => (3R)-3-Hydroxyoctadecanoyl-[acyl-carrier protein]. 3-Oxostearoyl-[acp] + NADPH + H+ <=> (3R)-3-Hydroxyoctadecanoyl-[acyl-carrier protein] + NADP+ (R07763, EC 1.1.1.100). Catalysed by 3-oxoacyl-[acyl-carrier protein] reductase: NQU59_01315, NQU59_03595, NQU59_10790, NQU59_16830, fabG.
- (3R)-3-Hydroxyoctadecanoyl-[acyl-carrier protein] => (2E)-Octadecenoyl-[acp]. (3R)-3-Hydroxyoctadecanoyl-[acyl-carrier protein] <=> (2E)-Octadecenoyl-[acp] + H2O (R07764, EC 2.3.1.-, 4.2.1.-). Catalysed by 3-hydroxyacyl-[acyl-carrier-protein] dehydratase: fabZ.
- (2E)-Octadecenoyl-[acp] => Octadecanoyl-[acyl-carrier protein]. (2E)-Octadecenoyl-[acp] + NADH + H+ <=> Octadecanoyl-[acyl-carrier protein] + NAD+ (R07765, EC 1.3.1.9). Catalysed by enoyl-[acyl-carrier protein] reductase I: NQU59_00665.
- Links Stearoyl-CoA and Oleoyl-CoA. Stearoyl-CoA + 2 Ferrocytochrome b5 + Oxygen + 2 H+ <=> Oleoyl-CoA + 2 Ferricytochrome b5 + 2 H2O (R02222, EC 1.14.19.1). Catalysed by stearoyl-CoA desaturase (Delta-9 desaturase): NQU59_06580, NQU59_17020.
- Links Stearoyl-CoA and Oleoyl-CoA. Stearoyl-CoA + NADPH + H+ + Oxygen <=> Oleoyl-CoA + NADP+ + 2 H2O (R12048, EC 1.14.19.-). Catalysed by NADPH-dependent stearoyl-CoA 9-desaturase: NQU59_03115, NQU59_08540; stearoyl-CoA 9-desaturase NADPH oxidoreductase: NQU59_03120, NQU59_08535.

[Modules complete in this genome]
- beta-Oxidation, acyl-CoA synthesis (M00086)
- Fatty acid biosynthesis, elongation (M00083)
- beta-Oxidation (M00087)
